# Nucleotide metabolism - Vibrio iocasae
KEGG pathway vic01232
Organism: Vibrio iocasae (Prokaryotes > Bacteria > other Gammaproteobacteria > Vibrio)
The steps and any description are KEGG's general ones. This genome's genes are matched to them by orthology.
Only part of this genome's gene assignments is listed here.
Class: Pathway map

Guanine ribonucleotide biosynthesis, IMP => GDP,GTP (module M00050, complete in this genome):
Step 1: IMP => Xanthosine 5'-phosphate. IMP + NAD+ + H2O <=> Xanthosine 5'-phosphate + NADH + H+ (R01130, EC 1.1.1.205). Catalysed by IMP dehydrogenase: guaB (SNR28_12470).
Step 2: Xanthosine 5'-phosphate => GMP. ATP + Xanthosine 5'-phosphate + Ammonia <=> AMP + Diphosphate + GMP (R01230, EC 6.3.5.2). Catalysed by GMP synthase (glutamine-hydrolysing): guaA (SNR28_12475). Alternatively: ATP + Xanthosine 5'-phosphate + L-Glutamine + H2O <=> AMP + Diphosphate + GMP + L-Glutamate (R01231, EC 6.3.5.2). Catalysed by GMP synthase (glutamine-hydrolysing): guaA.
Step 3: GMP <=> GDP. ATP + GMP <=> ADP + GDP (R00332, EC 2.7.4.8). Catalysed by guanylate kinase: gmk (SNR28_10085).
Step 4: GDP <=> GTP. ATP + GDP <=> ADP + GTP (R00330, EC 2.7.4.6). Catalysed by nucleoside-diphosphate kinase: ndk (SNR28_12415).

Pyrimidine deoxyribonucleotide biosynthesis, UDP => dTTP (module M00938, complete in this genome):
Step 1: UDP <=> dUDP. dUDP + Thioredoxin disulfide + H2O <=> Thioredoxin + UDP (R02018, EC 1.17.4.1). Catalysed by ribonucleoside-diphosphate reductase beta chain: nrdB (SNR28_18975).
Step 2: dUDP <=> dUTP. ATP + dUDP <=> ADP + dUTP (R02331, EC 2.7.4.6). Catalysed by nucleoside-diphosphate kinase: ndk.
Step 3: dUTP => dUMP. dUTP + H2O <=> dUMP + Diphosphate (R02100, EC 3.6.1.23). Catalysed by dUTP diphosphatase: dut (SNR28_10140).
Step 4: dUMP => dTMP. Reaction R02101 or R06613.
Step 5: dTMP => dTDP. ATP + dTMP <=> ADP + dTDP (R02094, EC 2.7.4.9). Catalysed by dTMP kinase: tmk (SNR28_14590).
Step 6: dTDP <=> dTTP. ATP + dTDP <=> ADP + dTTP (R02093, EC 2.7.4.6). Catalysed by nucleoside-diphosphate kinase: ndk.

Adenine ribonucleotide biosynthesis, IMP => ADP,ATP (module M00049, complete in this genome):
Step 1: IMP => N6-(1,2-Dicarboxyethyl)-AMP. Reaction R01135.
Step 2: N6-(1,2-Dicarboxyethyl)-AMP => AMP. N6-(1,2-Dicarboxyethyl)-AMP <=> Fumarate + AMP (R01083, EC 4.3.2.2). Catalysed by adenylosuccinate lyase: purB (SNR28_15150).
Step 3: AMP <=> ADP. Reaction R00127 or R00333.
Step 4: ADP <=> ATP. ATP + NDP <=> ADP + Nucleoside triphosphate (R00331, EC 2.7.4.6). Catalysed by nucleoside-diphosphate kinase: ndk.

Deoxyribonucleotide biosynthesis, ADP/GDP/CDP/UDP => dATP/dGTP/dCTP/dUTP (module M00053, partly present):
Step 1: ADP => dADP. dADP + Thioredoxin disulfide + H2O <=> Thioredoxin + ADP (R02017, EC 1.17.4.1). Catalysed by ribonucleoside-diphosphate reductase beta chain: nrdB.
Step 2: dADP <=> dATP. ATP + dADP <=> ADP + dATP (R01137, EC 2.7.4.6). Catalysed by nucleoside-diphosphate kinase: ndk.
Step 3: New starting compound: GDP => dGDP. dGDP + Thioredoxin disulfide + H2O <=> GDP + Thioredoxin (R02019, EC 1.17.4.1). Catalysed by ribonucleoside-diphosphate reductase beta chain: nrdB.
Step 4: dGDP <=> dGTP. ATP + dGDP <=> ADP + dGTP (R01857, EC 2.7.4.6). Catalysed by nucleoside-diphosphate kinase: ndk.
Step 5: New starting compound: CDP => dCDP. dCDP + Thioredoxin disulfide + H2O <=> Thioredoxin + CDP (R02024, EC 1.17.4.1). Catalysed by ribonucleoside-diphosphate reductase beta chain: nrdB.
Step 6: dCDP <=> dCTP. ATP + dCDP <=> ADP + dCTP (R02326, EC 2.7.4.6). Catalysed by nucleoside-diphosphate kinase: ndk.
Step 7: New starting compound: UDP <=> dUDP. Reaction R02018 (nrdB), as in step 1 of module M00938.
Step 8: dUDP <=> dUTP. Reaction R02331 (ndk), as in step 2 of module M00938.

Adenine ribonucleotide degradation, AMP => Urate (module M00958, partly present):
Step 1: AMP => IMP. Reaction R00181.
Step 2: IMP => Inosine. IMP + H2O <=> Inosine + Orthophosphate (R01126, EC 3.1.3.5). Catalysed by 5'/3'-nucleotidase: surE (SNR28_23565); 5'-nucleotidase / UDP-sugar diphosphatase: ushA (SNR28_13690).
Step 3: From the substrate of step 1: AMP => Adenosine. AMP + H2O <=> Adenosine + Orthophosphate (R00183, EC 3.1.3.5). Catalysed by 5'/3'-nucleotidase: surE; 5'-nucleotidase / UDP-sugar diphosphatase: ushA.
Step 4: Adenosine => Inosine. Adenosine + H2O <=> Inosine + Ammonia (R01560, EC 3.5.4.4). Catalysed by adenosine deaminase: add (SNR28_06100).
Step 5: Inosine <=> Hypoxanthine. Inosine + Orthophosphate <=> Hypoxanthine + alpha-D-Ribose 1-phosphate (R01863, EC 2.4.2.1). Catalysed by purine-nucleoside phosphorylase: deoD (SNR28_02385), deoD (SNR28_08575), deoD (SNR28_22875).
Step 6: Hypoxanthine => Xanthine. Reaction R01768 or R01769.
Step 7: Xanthine => Urate. Reaction R02103 or R02107.

Pyrimidine ribonucleotide biosynthesis, UMP => UDP/UTP,CDP/CTP (module M00052, partly present):
Step 1: UMP <=> UDP. ATP + UMP <=> ADP + UDP (R00158, EC 2.7.4.22). Catalysed by uridylate kinase: pyrH (SNR28_22695).
Step 2: UDP <=> UTP. ATP + UDP <=> ADP + UTP (R00156, EC 2.7.4.6). Catalysed by nucleoside-diphosphate kinase: ndk.
Step 3: UTP => CTP. Reaction R00571 or R00573.
Step 4: CTP <=> CDP. ATP + CDP <=> ADP + CTP (R00570, EC 2.7.4.6). Catalysed by nucleoside-diphosphate kinase: ndk.

Guanine ribonucleotide degradation, GMP => Urate (module M00959, partly present):
Step 1: GMP => Guanosine. GMP + H2O <=> Guanosine + Orthophosphate (R01227, EC 3.1.3.5). Catalysed by 5'/3'-nucleotidase: surE; 5'-nucleotidase / UDP-sugar diphosphatase: ushA.
Step 2: Guanosine <=> Guanine. Guanosine + Orthophosphate <=> Guanine + alpha-D-Ribose 1-phosphate (R02147, EC 2.4.2.1). Catalysed by purine-nucleoside phosphorylase: deoD.
Step 3: Guanine => Xanthine. Guanine + H2O <=> Xanthine + Ammonia (R01676, EC 3.5.4.3). Catalysed by guanine deaminase: guaD (SNR28_00305), guaD (SNR28_17395).
Step 4: Xanthine => Urate. Reaction R02103 or R02107.

Further reactions:
* AMP => Adenine. AMP + H2O <=> Adenine + D-Ribose 5-phosphate (R00182, EC 3.2.2.4). Catalysed by pyrimidine/purine-5'-nucleotide nucleosidase: ppnN (SNR28_22795).
* Adenine <=> AMP. AMP + Diphosphate <=> Adenine + 5-Phospho-alpha-D-ribose 1-diphosphate (R00190, EC 2.4.2.7). Catalysed by adenine phosphoribosyltransferase: apt (SNR28_21385).
* Hypoxanthine => IMP. IMP + Diphosphate <=> Hypoxanthine + 5-Phospho-alpha-D-ribose 1-diphosphate (R01132, EC 2.4.2.8). Catalysed by hypoxanthine phosphoribosyltransferase: hpt (SNR28_23350).
* dGMP => Deoxyguanosine. dGMP + H2O <=> Deoxyguanosine + Orthophosphate (R01968, EC 3.1.3.5, 3.1.3.89). Catalysed by 5'/3'-nucleotidase: surE; 5'-deoxynucleotidase: yfbR (SNR28_14275); 5'-nucleotidase / UDP-sugar diphosphatase: ushA.
* Deoxyguanosine <=> Guanine. Deoxyguanosine + Orthophosphate <=> Guanine + 2-Deoxy-D-ribose 1-phosphate (R01969, EC 2.4.2.1). Catalysed by purine-nucleoside phosphorylase: deoD.
* Guanine => GMP. GMP + Diphosphate <=> Guanine + 5-Phospho-alpha-D-ribose 1-diphosphate (R01229, EC 2.4.2.22, 2.4.2.8). Catalysed by hypoxanthine phosphoribosyltransferase: hpt; xanthine phosphoribosyltransferase: gpt (SNR28_12920).
* dGMP <=> dGDP. ATP + dGMP <=> ADP + dGDP (R02090, EC 2.7.4.8). Catalysed by guanylate kinase: gmk.
* CMP => Cytosine. CMP + H2O <=> Cytosine + D-Ribose 5-phosphate (R00510, EC 3.2.2.10). Catalysed by pyrimidine/purine-5'-nucleotide nucleosidase: ppnN.
* Uracil => UMP. UMP + Diphosphate <=> Uracil + 5-Phospho-alpha-D-ribose 1-diphosphate (R00966, EC 2.4.2.9). Catalysed by uracil phosphoribosyltransferase: upp (SNR28_22535).
* UMP => Uridine. UMP + H2O <=> Uridine + Orthophosphate (R00963, EC 3.1.3.5). Catalysed by 5'/3'-nucleotidase: surE; 5'-nucleotidase / UDP-sugar diphosphatase: ushA.
* Uridine => UMP. ATP + Uridine <=> ADP + UMP (R00964, EC 2.7.1.48). Catalysed by uridine kinase: udk (SNR28_14435).
* UMP => Uracil. UMP + H2O <=> Uracil + D-Ribose 5-phosphate (R12955, EC 3.2.2.10). Catalysed by pyrimidine/purine-5'-nucleotide nucleosidase: ppnN.
* Uridine => UMP. GTP + Uridine <=> GDP + UMP (R00968, EC 2.7.1.48). Catalysed by uridine kinase: udk.
* CMP => Cytidine. CMP + H2O <=> Cytidine + Orthophosphate (R00511, EC 3.1.3.5). Catalysed by 5'/3'-nucleotidase: surE; 5'-nucleotidase / UDP-sugar diphosphatase: ushA.
* Cytidine => CMP. ATP + Cytidine <=> ADP + CMP (R00513, EC 2.7.1.48). Catalysed by uridine kinase: udk.
* CMP <=> CDP. ATP + CMP <=> ADP + CDP (R00512, EC 2.7.4.25). Catalysed by CMP/dCMP kinase: cmk (SNR28_14685).
* Cytidine => CMP. GTP + Cytidine <=> GDP + CMP (R00517, EC 2.7.1.48). Catalysed by uridine kinase: udk.
* Cytidine => Uridine. Cytidine + H2O <=> Uridine + Ammonia (R01878, EC 3.5.4.5). Catalysed by cytidine deaminase: cdd (SNR28_17225).
* dUMP => dUDP. ATP + dUMP <=> ADP + dUDP (R02098, EC 2.7.4.9). Catalysed by dTMP kinase: tmk.
* dUMP => Deoxyuridine. dUMP + H2O <=> Deoxyuridine + Orthophosphate (R02102, EC 3.1.3.5, 3.1.3.89). Catalysed by 5'/3'-nucleotidase: surE; 5'-deoxynucleotidase: yfbR; 5'-nucleotidase / UDP-sugar diphosphatase: ushA.
* dCMP => Deoxycytidine. dCMP + H2O <=> Deoxycytidine + Orthophosphate (R01664, EC 3.1.3.5, 3.1.3.89). Catalysed by 5'/3'-nucleotidase: surE; 5'-deoxynucleotidase: yfbR; 5'-nucleotidase / UDP-sugar diphosphatase: ushA.
* dCMP <=> dCDP. ATP + dCMP <=> ADP + dCDP (R01665, EC 2.7.4.25). Catalysed by CMP/dCMP kinase: cmk.
* Deoxycytidine => Deoxyuridine. Deoxycytidine + H2O <=> Deoxyuridine + Ammonia (R02485, EC 3.5.4.5). Catalysed by cytidine deaminase: cdd.
* dTMP => Thymidine. dTMP + H2O <=> Thymidine + Orthophosphate (R01569, EC 3.1.3.5, 3.1.3.89). Catalysed by 5'/3'-nucleotidase: surE; 5'-deoxynucleotidase: yfbR; 5'-nucleotidase / UDP-sugar diphosphatase: ushA.
* dTMP => Thymine. dTMP + H2O <=> Thymine + 2-Deoxy-D-ribose 1-phosphate (R12956, EC 3.2.2.10). Catalysed by pyrimidine/purine-5'-nucleotide nucleosidase: ppnN.
* Thymidine <=> Thymine. Thymidine + Orthophosphate <=> Thymine + 2-Deoxy-D-ribose 1-phosphate (R01570, EC 2.4.2.4). Catalysed by thymidine phosphorylase: deoA (SNR28_22885).
* dTTP => dTMP. dTTP + H2O <=> dTMP + Diphosphate (R11323, EC 3.6.1.9). Catalysed by nucleoside triphosphate diphosphatase: mazG (SNR28_11760).
* Adenosine <=> Adenine. Adenosine + Orthophosphate <=> Adenine + alpha-D-Ribose 1-phosphate (R01561, EC 2.4.2.1). Catalysed by purine-nucleoside phosphorylase: deoD.
* Xanthine => Xanthosine 5'-phosphate. Xanthosine 5'-phosphate + Diphosphate <=> Xanthine + 5-Phospho-alpha-D-ribose 1-diphosphate (R02142, EC 2.4.2.22, 2.4.2.8). Catalysed by hypoxanthine phosphoribosyltransferase: hpt; xanthine phosphoribosyltransferase: gpt.
* Xanthosine 5'-phosphate => Xanthosine. Xanthosine 5'-phosphate + H2O <=> Xanthosine + Orthophosphate (R02719, EC 3.1.3.5). Catalysed by 5'/3'-nucleotidase: surE; 5'-nucleotidase / UDP-sugar diphosphatase: ushA.
* Xanthosine <=> Xanthine. Xanthosine + Orthophosphate <=> Xanthine + alpha-D-Ribose 1-phosphate (R02297, EC 2.4.2.1). Catalysed by purine-nucleoside phosphorylase: deoD.
* ATP => AMP. ATP + H2O <=> AMP + Diphosphate (R00087, EC 3.6.1.9). Catalysed by nucleoside triphosphate diphosphatase: mazG.
* ATP => dATP. ATP + Formate <=> dATP + CO2 + H2O (R11634, EC 1.1.98.6). Catalysed by ribonucleoside-triphosphate reductase (formate): nrdD (SNR28_04620).
* GTP => GMP. GTP + H2O <=> GMP + Diphosphate (R00426, EC 3.6.1.9). Catalysed by nucleoside triphosphate diphosphatase: mazG.
* GTP => dGTP. GTP + Formate <=> dGTP + CO2 + H2O (R11633, EC 1.1.98.6). Catalysed by ribonucleoside-triphosphate reductase (formate): nrdD.
* UTP => UMP. UTP + H2O <=> UMP + Diphosphate (R00662, EC 3.6.1.9). Catalysed by nucleoside triphosphate diphosphatase: mazG.
* UTP => dUTP. UTP + Formate <=> dUTP + CO2 + H2O (R11635, EC 1.1.98.6). Catalysed by ribonucleoside-triphosphate reductase (formate): nrdD.
* CTP => CMP. CTP + H2O <=> CMP + Diphosphate (R00515, EC 3.6.1.9). Catalysed by nucleoside triphosphate diphosphatase: mazG.
* CTP => dCTP. CTP + Formate <=> dCTP + CO2 + H2O (R11636, EC 1.1.98.6). Catalysed by ribonucleoside-triphosphate reductase (formate): nrdD.
* dIDP <=> dITP. ATP + dIDP <=> ADP + dITP (R03530, EC 2.7.4.6). Catalysed by nucleoside-diphosphate kinase: ndk.
* 2'-Deoxyinosine 5'-phosphate => Deoxyinosine. 2'-Deoxyinosine 5'-phosphate + H2O <=> Deoxyinosine + Orthophosphate (R12958, EC 3.1.3.5, 3.1.3.89). Catalysed by 5'/3'-nucleotidase: surE; 5'-deoxynucleotidase: yfbR; 5'-nucleotidase / UDP-sugar diphosphatase: ushA.
* Deoxyinosine <=> Hypoxanthine. Deoxyinosine + Orthophosphate <=> Hypoxanthine + 2-Deoxy-D-ribose 1-phosphate (R02748, EC 2.4.2.1). Catalysed by purine-nucleoside phosphorylase: deoD.
* XTP => XDP. XTP + H2O <=> XDP + Orthophosphate (R12589, EC 3.6.1.73). Catalysed by inosine/xanthosine triphosphatase: yjjX (SNR28_11915).
* ITP => IDP. ITP + H2O <=> IDP + Orthophosphate (R00719, EC 3.6.1.73). Catalysed by inosine/xanthosine triphosphatase: yjjX.
* IDP <=> ITP. ATP + IDP <=> ADP + ITP (R00722, EC 2.7.4.6). Catalysed by nucleoside-diphosphate kinase: ndk.
* dAMP => Deoxyadenosine. dAMP + H2O <=> Deoxyadenosine + Orthophosphate (R02088, EC 3.1.3.5, 3.1.3.89). Catalysed by 5'/3'-nucleotidase: surE; 5'-deoxynucleotidase: yfbR; 5'-nucleotidase / UDP-sugar diphosphatase: ushA.
* Deoxyadenosine => Deoxyinosine. Deoxyadenosine + H2O <=> Deoxyinosine + Ammonia (R02556, EC 3.5.4.4). Catalysed by adenosine deaminase: add.
* Deoxyadenosine <=> Adenine. Deoxyadenosine + Orthophosphate <=> Adenine + 2-Deoxy-D-ribose 1-phosphate (R02557, EC 2.4.2.1). Catalysed by purine-nucleoside phosphorylase: deoD.

Modules complete in this genome:
* Adenine ribonucleotide biosynthesis, IMP => ADP,ATP (M00049)
* Guanine ribonucleotide biosynthesis, IMP => GDP,GTP (M00050)
* Pyrimidine deoxyribonucleotide biosynthesis, UDP => dTTP (M00938)
